Tryptophan metabolism in Lactobacillus johnsonii
Subsystem of Lactobacillus johnsonii strain UBA1155 (Tjmoutinho/Lactobacillus), a genome-scale metabolic model of Lactobacillus johnsonii. It holds 3 reactions and 1 gene.
The model file names no subsystems; reactions are grouped by the subsystem or pathway that their identifiers have in BiGG, VMH, KEGG or MetaCyc, so a group may be only a fragment of its pathway.

- CO2 + 5-Hydroxykynurenamine ⇌ H+ + 5-Hydroxykynurenine in the cytosol. 5-Hydroxykynurenamine decarboxy-lyase (EC 4.1.1.28), encoded by 33959_._345_._peg_._716.
- L-Tryptophan + H+ → CO2 + Tryptamine in the cytosol. L-Tryptophan decarboxy-lyase (EC 4.1.1.105, 4.1.1.28), encoded by 33959_._345_._peg_._716.
- H+ + 5-Hydroxy-L-tryptophan ⇌ CO2 + Serotonin in the cytosol. 5-Hydroxy-L-tryptophan decarboxy-lyase (EC 4.1.1.28), encoded by 33959_._345_._peg_._716.